dTTP Biosynthesis in Helicobacter pylori 26695
Subsystem of iIT341 (SBRG/bigg_models), a genome-scale metabolic model of Helicobacter pylori 26695. It holds 3 reactions and 3 genes.

1. DUTP diphosphatase (DUTPDP), EC 3.6.1.-, 3.6.1.23, 3.6.1.9
   H2O + dUTP → dUMP + H+ + Diphosphate  (cytosol)
   Genes: HP0865

2. Uridylate kinase (dUMP) (URIDK2r), EC 2.7.4.13, 2.7.4.4, 2.7.4.9
   dUMP + ATP ⇌ dUDP + ADP  (cytosol)
   Genes: HP1474

3. Nucleoside-diphosphate kinase (ATP:dTDP) (NDPK4), EC 2.7.4.6
   dTDP + ATP ⇌ ADP + dTTP  (cytosol)
   Genes: HP0198